One subsystem of AGORA2 Escherichia coli BCE006 MS 23, a genome-scale metabolic model of Escherichia coli BCE006 MS 23, version 2.01: 21 reactions and 31 genes.

- L-aspartate + ATP → 4-Phospho-L-aspartate + ADP in the cytosol. aspartate kinase, irreversible, encoded by 1125637.3.4350.peg or 1125637.3.4427.peg or 1125637.3.7.peg.
- L-Aspartate 4-semialdehyde + NADP+ + phosphate ⇌ 4-Phospho-L-aspartate + H+ + NADPH in the cytosol. aspartate-semialdehyde dehydrogenase (EC 1.2.1.11), encoded by 1125637.3.3781_2.peg.
- Choline + NAD+ → betaine aldehyde + H+ + NADH in the cytosol. choline dehydrogenase (EC 1.1.1.-, 1.1.1.1), encoded by ECBCE006MS23_RS01720 or (ECBCE006MS23_RS23755 or ECBCE006MS23_RS20130 or WP_000061766.1).
- betaine aldehyde + H2O + NAD+ → glycine betaine + 2 H+ + NADH in the cytosol. betaine-aldehyde dehydrogenase (EC 1.2.1.8), encoded by ECBCE006MS23_RS01725.
- betaine aldehyde + H2O + NADP+ → glycine betaine + 2 H+ + NADPH in the cytosol. betaine-aldehyde dehydrogenase (EC 1.2.1.8), encoded by ECBCE006MS23_RS01725.
- L-homoserine + NAD+ ⇌ L-Aspartate 4-semialdehyde + H+ + NADH in the cytosol. homoserine dehydrogenase (NADH) (EC 1.1.1.3), encoded by 1125637.3.4350_1.peg or 1125637.3.7_1.peg.
- L-homoserine + NADP+ ⇌ L-Aspartate 4-semialdehyde + H+ + NADPH in the cytosol. homoserine dehydrogenase (NADPH) (EC 1.1.1.3), encoded by 1125637.3.4350.peg or 1125637.3.7.peg.
- ATP + L-homoserine → ADP + H+ + O-phosphonato-L-homoserine(2-) in the cytosol. homoserine kinase (EC 2.7.1.39), encoded by 1125637.3.8_6.peg.
- H2O + O-phosphonato-L-homoserine(2-) → phosphate + L-threonine in the cytosol. Threonine Synthase (EC 4.2.3.1), encoded by 1125637.3.9.peg.
- L-threonine → Acetaldehyde + Glycine in the cytosol. Threonine aldolase, encoded by 1125637.3.919.peg.
- Glycine + H+ + Lipoylprotein → S-Aminomethyldihydrolipoylprotein + CO2 in the cytosol. glycine-cleavage complex (EC 1.4.4.2), encoded by ECBCE006MS23_RS15965.
- S-Aminomethyldihydrolipoylprotein + 5,6,7,8-Tetrahydrofolate → Dihydrolipolprotein + 5,10-Methylenetetrahydrofolate + Ammonium in the cytosol. glycine cleavage complex (EC 2.1.2.10), encoded by (ECBCE006MS23_RS15970 and ECBCE006MS23_RS15975) or (WP_001028614.1 or ECBCE006MS23_RS13825).
- Dihydrolipolprotein + NAD+ → H+ + Lipoylprotein + NADH in the cytosol. glycine-cleavage complex (EC 1.8.1.4), encoded by ECBCE006MS23_RS00660 or (ECBCE006MS23_RS15965 and ECBCE006MS23_RS15970) or (unknown gene and ECBCE006MS23_RS15970 and unknown gene).
- L-serine + 5,6,7,8-Tetrahydrofolate ⇌ Glycine + H2O + 5,10-Methylenetetrahydrofolate in the cytosol. Glycine Hydroxymethyltransferase, Reversible (EC 2.1.2.1), encoded by 1125637.3.2750.peg.
- Acetyl-CoA + Glycine ⇌ L-2-amino-3-oxobutanoic acid + CoA in the cytosol. glycine C-acetyltransferase (EC 2.3.1.29), encoded by 1125637.3.3310_5.peg or 1125637.3.4005_4.peg.
- NAD+ + L-threonine → L-2-amino-3-oxobutanoic acid + H+ + NADH in the cytosol. L-threonine dehydrogenase (EC 1.1.1.103), encoded by 1125637.3.4004.peg.
- L-threonine → 2-Oxobutanoate + Ammonium in the cytosol. L-Threonine Deaminase (EC 4.3.1.19), encoded by 1125637.3.3458_2.peg or 1125637.3.4178_3.peg.
- 3-Phospho-D-glycerate + NAD+ ⇌ 3-phosphonatooxypyruvate(3-) + H+ + NADH in the cytosol. 3-Phospho-D-glycerateNAD+ 2-oxidoreductase (EC 1.1.1.95), encoded by 1125637.3.3128.peg.
- 3-phosphonatooxypyruvate(3-) + L-glutamate → 2-Oxoglutarate + O-Phospho-L-serine in the cytosol. Phosphoserine Transaminase (EC 2.6.1.52), encoded by 1125637.3.959_2.peg.
- H2O + O-Phospho-L-serine → phosphate + L-serine in the cytosol. Phosphoserine Phosphatase (L-Serine) (EC 3.1.3.3), encoded by 1125637.3.4934_4.peg.
- D-serine → Ammonium + Pyruvate in the cytosol. d_Serine deaminase (EC 4.3.1.18), encoded by WP_000426426.1 or ECBCE006MS23_RS13130.

Genes: 1125637.3.3781_2.peg, 1125637.3.4350.peg, 1125637.3.4427.peg, 1125637.3.7.peg, ECBCE006MS23_RS01725, ECBCE006MS23_RS01720, ECBCE006MS23_RS23755, ECBCE006MS23_RS20130, WP_000061766.1, ECBCE006MS23_RS15965, ECBCE006MS23_RS15970, ECBCE006MS23_RS15975, WP_001028614.1, ECBCE006MS23_RS13825, ECBCE006MS23_RS00660, 1125637.3.2750.peg, 1125637.3.3310_5.peg, 1125637.3.4005_4.peg, 1125637.3.4350_1.peg, 1125637.3.7_1.peg, 1125637.3.8_6.peg, 1125637.3.3128.peg, 1125637.3.959_2.peg, 1125637.3.4934_4.peg, WP_000426426.1, ECBCE006MS23_RS13130, 1125637.3.919.peg, 1125637.3.4004.peg, 1125637.3.3458_2.peg, 1125637.3.4178_3.peg, 1125637.3.9.peg

Subsystem: Glycine, serine, alanine, and threonine metabolism